A KEGG organism pathway
Organism: Shewanella halifaxensis (Prokaryotes > Bacteria > other Gammaproteobacteria > Shewanella) (part 2 of 2)
Projected from a reference pathway through KEGG orthologs, so not all of it need apply to this organism.

[Reaction sequence 10]
(2) Carbamoyl phosphate => N-Carbamoyl-L-aspartate. Carbamoyl phosphate + L-Aspartate <=> Orthophosphate + N-Carbamoyl-L-aspartate (R01397, EC 2.1.3.2). Catalysed by aspartate carbamoyltransferase catalytic subunit: Shal_0654, Shal_0683, Shal_3052; aspartate carbamoyltransferase regulatory subunit: Shal_0655, Shal_0682, Shal_3053.
(3) N-Carbamoyl-L-aspartate => (S)-Dihydroorotate. (S)-Dihydroorotate + H2O <=> N-Carbamoyl-L-aspartate (R01993, EC 3.5.2.3). Catalysed by dihydroorotase: Shal_3291.
(4) (S)-Dihydroorotate => Orotate. (S)-Dihydroorotate + Quinone <=> Orotate + Hydroquinone (R01868, EC 1.3.5.2). Catalysed by dihydroorotate dehydrogenase: Shal_2356.
(5) Orotate + 5-Phospho-alpha-D-ribose 1-diphosphate => Orotidine 5'-phosphate. Orotidine 5'-phosphate + Diphosphate <=> Orotate + 5-Phospho-alpha-D-ribose 1-diphosphate (R01870, EC 2.4.2.10). Catalysed by orotate phosphoribosyltransferase: Shal_0423.
(6) Orotidine 5'-phosphate => UMP. Orotidine 5'-phosphate <=> UMP + CO2 (R00965, EC 4.1.1.23). Catalysed by orotidine-5'-phosphate decarboxylase: Shal_2049.

[Reaction sequence 11]
(1) UMP <=> UDP. ATP + UMP <=> ADP + UDP (R00158, EC 2.7.4.22). Catalysed by uridylate kinase: Shal_2979.
(2) UDP <=> UTP. ATP + UDP <=> ADP + UTP (R00156, EC 2.7.4.6). Catalysed by nucleoside-diphosphate kinase: Shal_1580.
(3) UTP => CTP. ATP + UTP + Ammonia <=> ADP + Orthophosphate + CTP (R00571, EC 6.3.4.2). Catalysed by CTP synthase: Shal_1221. Alternatively: ATP + UTP + L-Glutamine + H2O <=> ADP + Orthophosphate + CTP + L-Glutamate (R00573, EC 6.3.4.2). Catalysed by CTP synthase: Shal_1221.
(4) CTP <=> CDP. ATP + CDP <=> ADP + CTP (R00570, EC 2.7.4.6). Catalysed by nucleoside-diphosphate kinase: Shal_1580.

[Reaction sequence 12]
(1) L-Aspartate => Iminoaspartate. L-Aspartate + Oxygen <=> Iminoaspartate + Hydrogen peroxide (R00481, EC 1.4.3.16). Catalysed by L-aspartate oxidase: Shal_1076.
(2) Iminoaspartate => Quinolinate. Quinolinate + 2 H2O + Orthophosphate <=> Iminoaspartate + Glycerone phosphate (R04292, EC 2.5.1.72). Catalysed by quinolinate synthase: Shal_2231.
(3) Quinolinate => Nicotinate D-ribonucleotide. Nicotinate D-ribonucleotide + Diphosphate + CO2 <=> Quinolinate + 5-Phospho-alpha-D-ribose 1-diphosphate (R03348, EC 2.4.2.19). Catalysed by nicotinate-nucleotide pyrophosphorylase (carboxylating): Shal_0472.
(4) Nicotinate D-ribonucleotide => Deamino-NAD+. ATP + Nicotinate D-ribonucleotide <=> Diphosphate + Deamino-NAD+ (R03005, EC 2.7.7.18). Catalysed by nicotinate-nucleotide adenylyltransferase: Shal_3231.
(5) Deamino-NAD+ => NAD+. ATP + Deamino-NAD+ + Ammonia <=> AMP + Diphosphate + NAD+ (R00189, EC 6.3.1.5). Catalysed by NAD+ synthase: Shal_2517.

[Reaction sequence 13]
(1) Pantothenate => D-4'-Phosphopantothenate. ATP + Pantothenate <=> ADP + D-4'-Phosphopantothenate (R03018, EC 2.7.1.33). Catalysed by type I pantothenate kinase: Shal_4149.
(2) D-4'-Phosphopantothenate => (R)-4'-Phosphopantothenoyl-L-cysteine. CTP + D-4'-Phosphopantothenate + L-Cysteine <=> CMP + Diphosphate + (R)-4'-Phosphopantothenoyl-L-cysteine (R04231, EC 6.3.2.5). Catalysed by phosphopantothenoylcysteine decarboxylase / phosphopantothenate---cysteine ligase: Shal_0428.
(3) (R)-4'-Phosphopantothenoyl-L-cysteine => Pantetheine 4'-phosphate. (R)-4'-Phosphopantothenoyl-L-cysteine <=> Pantetheine 4'-phosphate + CO2 (R03269, EC 4.1.1.36). Catalysed by phosphopantothenoylcysteine decarboxylase / phosphopantothenate---cysteine ligase: Shal_0428.
(4) Pantetheine 4'-phosphate => Dephospho-CoA. ATP + Pantetheine 4'-phosphate <=> Diphosphate + Dephospho-CoA (R03035, EC 2.7.7.3). Catalysed by pantetheine-phosphate adenylyltransferase: Shal_0135.
(5) Dephospho-CoA => CoA. ATP + Dephospho-CoA <=> ADP + CoA (R00130, EC 2.7.1.24). Catalysed by dephospho-CoA kinase: Shal_0467.

[Reaction sequence 14]
(1) Pimeloyl-[acyl-carrier protein] => 8-Amino-7-oxononanoate. Pimeloyl-[acyl-carrier protein] + L-Alanine <=> 8-Amino-7-oxononanoate + Acyl-carrier protein + CO2 (R10124, EC 2.3.1.47). Catalysed by 8-amino-7-oxononanoate synthase: Shal_2476.
(2) New starting compound: Pimeloyl-CoA => 8-Amino-7-oxononanoate. Pimeloyl-CoA + L-Alanine <=> 8-Amino-7-oxononanoate + CoA + CO2 (R03210, EC 2.3.1.47). Catalysed by 8-amino-7-oxononanoate synthase: Shal_2476.
(3) 8-Amino-7-oxononanoate => 7,8-Diaminononanoate. S-Adenosyl-L-methionine + 8-Amino-7-oxononanoate <=> S-Adenosyl-4-methylthio-2-oxobutanoate + 7,8-Diaminononanoate (R03231, EC 2.6.1.62). Catalysed by adenosylmethionine---8-amino-7-oxononanoate aminotransferase: Shal_2478.
(4) 7,8-Diaminononanoate => Dethiobiotin. ATP + 7,8-Diaminononanoate + CO2 <=> ADP + Orthophosphate + Dethiobiotin (R03182, EC 6.3.3.3). Catalysed by dethiobiotin synthetase: Shal_2474.
(5) Dethiobiotin => Biotin. Dethiobiotin + Sulfur donor + 2 S-Adenosyl-L-methionine + 2 e- + 2 H+ <=> Biotin + 2 L-Methionine + 2 5'-Deoxyadenosine (R01078, EC 2.8.1.6). Catalysed by biotin synthase: Shal_1413, Shal_2477.

[Reaction sequence 15]
(1) GTP => (8S)-3',8-Cyclo-7,8-dihydroguanosine 5'-triphosphate. GTP + S-Adenosyl-L-methionine + Reduced acceptor <=> (8S)-3',8-Cyclo-7,8-dihydroguanosine 5'-triphosphate + 5'-Deoxyadenosine + L-Methionine + Acceptor (R09394, EC 4.1.99.22). Catalysed by GTP 3',8-cyclase: Shal_0122, Shal_0144.
(2) (8S)-3',8-Cyclo-7,8-dihydroguanosine 5'-triphosphate => Precursor Z. (8S)-3',8-Cyclo-7,8-dihydroguanosine 5'-triphosphate + H2O <=> Precursor Z + Diphosphate (R11372, EC 4.6.1.17). Catalysed by cyclic pyranopterin monophosphate synthase: Shal_0124.
(3) Precursor Z => Molybdopterin. Precursor Z + 2 Thiocarboxy-[sulfur-carrier protein] <=> Molybdopterin + 2 Sulfur-carrier protein (R09395, EC 2.8.1.12). Catalysed by molybdopterin synthase catalytic subunit: Shal_0126.
(4) Molybdopterin => Adenylated molybdopterin. ATP + Molybdopterin <=> Diphosphate + Adenylated molybdopterin (R09726, EC 2.7.7.75). Catalysed by molybdopterin adenylyltransferase: Shal_0123; molybdopterin adenylyltransferase: Shal_0055.
(5) Adenylated molybdopterin => Molybdoenzyme molybdenum cofactor. Adenylated molybdopterin + Molybdate <=> Molybdoenzyme molybdenum cofactor + AMP + H2O (R09735, EC 2.10.1.1). Catalysed by molybdopterin molybdotransferase: Shal_0145, Shal_4190.

[Reaction sequence 16]
(1) IMP => N6-(1,2-Dicarboxyethyl)-AMP. GTP + IMP + L-Aspartate <=> GDP + Orthophosphate + N6-(1,2-Dicarboxyethyl)-AMP (R01135, EC 6.3.4.4). Catalysed by adenylosuccinate synthase: Shal_3680.
(2) N6-(1,2-Dicarboxyethyl)-AMP => AMP. N6-(1,2-Dicarboxyethyl)-AMP <=> Fumarate + AMP (R01083, EC 4.3.2.2). Catalysed by adenylosuccinate lyase: Shal_1713.
(3) AMP => ADP. ATP + AMP <=> 2 ADP (R00127, EC 2.7.4.3). Catalysed by adenylate kinase: Shal_1598.
(4) ADP => ATP. ATP + NDP <=> ADP + Nucleoside triphosphate (R00331, EC 2.7.4.6). Catalysed by nucleoside-diphosphate kinase: Shal_1580.

[Reaction sequence 17]
(1) Tetrahydrofolate => 5,10-Methylenetetrahydrofolate. 5,10-Methylenetetrahydrofolate + Glycine + H2O <=> Tetrahydrofolate + L-Serine (R00945, EC 2.1.2.1). Catalysed by glycine hydroxymethyltransferase: Shal_1203.
(2) 5,10-Methylenetetrahydrofolate <=> 5,10-Methenyltetrahydrofolate. 5,10-Methylenetetrahydrofolate + NADP+ <=> 5,10-Methenyltetrahydrofolate + NADPH (R01220, EC 1.5.1.5). Catalysed by methylenetetrahydrofolate dehydrogenase (NADP+) / methenyltetrahydrofolate cyclohydrolase: Shal_2770.
(3) 5,10-Methenyltetrahydrofolate <=> 10-Formyltetrahydrofolate. 5,10-Methenyltetrahydrofolate + H2O <=> 10-Formyltetrahydrofolate + H+ (R01655, EC 3.5.4.9). Catalysed by methylenetetrahydrofolate dehydrogenase (NADP+) / methenyltetrahydrofolate cyclohydrolase: Shal_2770.
(4) 10-Formyltetrahydrofolate => Tetrahydrofolate. Tetrahydrofolate + Formate + ATP <=> ADP + Orthophosphate + 10-Formyltetrahydrofolate (R00943, EC 6.3.4.3). Catalysed by formate--tetrahydrofolate ligase: Shal_3806.

[Reaction sequence 18]
(1) Octanoyl-[acp] => [Lipoyl-carrier protein E2]-N6-octanoyl-L-lysine. Octanoyl-[acp] + Lipoyl-carrier protein E2 <=> [Lipoyl-carrier protein E2]-N6-octanoyl-L-lysine + Acyl-carrier protein (R12427, EC 2.3.1.181). Catalysed by lipoyl(octanoyl) transferase: Shal_3240.
(2) [Lipoyl-carrier protein E2]-N6-octanoyl-L-lysine => Enzyme N6-(dihydrolipoyl)lysine. [Lipoyl-carrier protein E2]-N6-octanoyl-L-lysine + [Fe-S] cluster scaffold protein carrying a [4Fe-4S]2+ cluster + 2 S-Adenosyl-L-methionine + 2 Reduced [2Fe-2S] ferredoxin + 8 H+ <=> Enzyme N6-(dihydrolipoyl)lysine + [Fe-S] cluster scaffold protein + 2 Hydrogen sulfide + 4 Fe2+ + 2 L-Methionine + 2 5'-Deoxyadenosine + 2 Oxidized [2Fe-2S] ferredoxin (R12423, EC 2.8.1.8). Catalysed by lipoyl synthase: Shal_3241.
(3) From the substrate of step 1: Octanoyl-[acp] => [Glycine cleavage system H]-N6-octanoyl-L-lysine. Octanoyl-[acp] + Glycine cleavage system H <=> [Glycine cleavage system H]-N6-octanoyl-L-lysine + Acyl-carrier protein (R12428, EC 2.3.1.181). Catalysed by lipoyl(octanoyl) transferase: Shal_3240.
(4) [Glycine cleavage system H]-N6-octanoyl-L-lysine => Dihydrolipoylprotein. [Glycine cleavage system H]-N6-octanoyl-L-lysine + [Fe-S] cluster scaffold protein carrying a [4Fe-4S]2+ cluster + 2 S-Adenosyl-L-methionine + 2 Reduced [2Fe-2S] ferredoxin + 8 H+ <=> Dihydrolipoylprotein + [Fe-S] cluster scaffold protein + 2 Hydrogen sulfide + 4 Fe2+ + 2 L-Methionine + 2 5'-Deoxyadenosine + 2 Oxidized [2Fe-2S] ferredoxin (R12424, EC 2.8.1.8). Catalysed by lipoyl synthase: Shal_3241.

[Reaction sequence 19]
(1) L-Glutamate => gamma-L-Glutamyl-L-cysteine. ATP + L-Glutamate + L-Cysteine <=> ADP + Orthophosphate + gamma-L-Glutamyl-L-cysteine (R00894, EC 6.3.2.2). Catalysed by glutamate---cysteine ligase: Shal_1241.
(2) gamma-L-Glutamyl-L-cysteine => Glutathione. ATP + gamma-L-Glutamyl-L-cysteine + Glycine <=> ADP + Orthophosphate + Glutathione (R00497, EC 6.3.2.3). Catalysed by glutathione synthase: Shal_0700, Shal_3297; glutathione synthase: Shal_1991.

[Reaction sequence 20 (genes listed for only part of it)]
(1) Malonyl-[acyl-carrier protein] => Malonyl-[acp] methyl ester. S-Adenosyl-L-methionine + Malonyl-[acyl-carrier protein] <=> S-Adenosyl-L-homocysteine + Malonyl-[acp] methyl ester (R09543, EC 2.1.1.197). Catalysed by malonyl-CoA O-methyltransferase: Shal_2475.
(2) Malonyl-[acp] methyl ester => 3-Ketoglutaryl-[acp] methyl ester. Malonyl-[acp] methyl ester + Malonyl-[acyl-carrier protein] <=> 3-Ketoglutaryl-[acp] methyl ester + CO2 + Acyl-carrier protein (R10115, EC 2.3.1.179, 2.3.1.41). Catalysed by 3-oxoacyl-[acyl-carrier-protein] synthase I: Shal_0369, Shal_2654; 3-oxoacyl-[acyl-carrier-protein] synthase II: Shal_0366, Shal_1779.
(3) 3-Ketoglutaryl-[acp] methyl ester => 3-Hydroxyglutaryl-[acp] methyl ester. 3-Ketoglutaryl-[acp] methyl ester + NADPH + H+ <=> 3-Hydroxyglutaryl-[acp] methyl ester + NADP+ (R10116, EC 1.1.1.100). Catalysed by 3-oxoacyl-[acyl-carrier protein] reductase: Shal_0367, Shal_1401, Shal_1777, Shal_2119, Shal_2139, Shal_2747, Shal_2872.
(4) 3-Hydroxyglutaryl-[acp] methyl ester => Enoylglutaryl-[acp] methyl ester. 3-Hydroxyglutaryl-[acp] methyl ester <=> Enoylglutaryl-[acp] methyl ester + H2O (R10117, EC 4.2.1.59). Catalysed by 3-hydroxyacyl-[acyl-carrier-protein] dehydratase: Shal_2970.
(5) Enoylglutaryl-[acp] methyl ester => Glutaryl-[acp] methyl ester. Reaction R10118. No gene is listed for this step.
(6) Glutaryl-[acp] methyl ester => 3-Ketopimeloyl-[acp] methyl ester. Glutaryl-[acp] methyl ester + Malonyl-[acyl-carrier protein] <=> 3-Ketopimeloyl-[acp] methyl ester + CO2 + Acyl-carrier protein (R10119, EC 2.3.1.179, 2.3.1.41). Catalysed by 3-oxoacyl-[acyl-carrier-protein] synthase I: Shal_0369, Shal_2654; 3-oxoacyl-[acyl-carrier-protein] synthase II: Shal_0366, Shal_1779.
(7) 3-Ketopimeloyl-[acp] methyl ester => 3-Hydroxypimeloyl-[acp] methyl ester. 3-Ketopimeloyl-[acp] methyl ester + NADPH + H+ <=> 3-Hydroxypimeloyl-[acp] methyl ester + NADP+ (R10120, EC 1.1.1.100). Catalysed by 3-oxoacyl-[acyl-carrier protein] reductase: Shal_0367, Shal_1401, Shal_1777, Shal_2119, Shal_2139, Shal_2747, Shal_2872.
(8) 3-Hydroxypimeloyl-[acp] methyl ester => Enoylpimeloyl-[acp] methyl ester. 3-Hydroxypimeloyl-[acp] methyl ester <=> Enoylpimeloyl-[acp] methyl ester + H2O (R10121, EC 4.2.1.59). Catalysed by 3-hydroxyacyl-[acyl-carrier-protein] dehydratase: Shal_2970.
(9) Enoylpimeloyl-[acp] methyl ester => Pimeloyl-[acyl-carrier protein] methyl ester. Reaction R10122. No gene is listed for this step.
(10) Pimeloyl-[acyl-carrier protein] methyl ester => Pimeloyl-[acyl-carrier protein]. Pimeloyl-[acyl-carrier protein] methyl ester + H2O <=> Pimeloyl-[acyl-carrier protein] + Methanol (R09725, EC 3.1.1.85). Catalysed by pimeloyl-[acyl-carrier protein] methyl ester esterase: Shal_0244.

[Reaction sequence 21 (genes listed for only part of it)]
(1) L-Glutamyl-tRNA(Glu) => (S)-4-Amino-5-oxopentanoate. Reaction R04109 (Shal_3212), as in step 2 of reaction sequence 1.
(2) (S)-4-Amino-5-oxopentanoate => 5-Aminolevulinate. Reaction R02272 (Shal_1021, Shal_2957), as in step 3 of reaction sequence 1.
(3) 5-Aminolevulinate => Porphobilinogen. Reaction R00036 (Shal_3888), as in step 4 of reaction sequence 1.
(4) Porphobilinogen => Hydroxymethylbilane. Reaction R00084 (Shal_3917), as in step 5 of reaction sequence 1.
(5) Hydroxymethylbilane => Uroporphyrinogen III. Reaction R03165 (Shal_3918), as in step 6 of reaction sequence 1.
(6) Uroporphyrinogen III => Precorrin 2. 2 S-Adenosyl-L-methionine + Uroporphyrinogen III <=> 2 S-Adenosyl-L-homocysteine + Precorrin 2 (R03194, EC 2.1.1.107). Catalysed by uroporphyrin-III C-methyltransferase: Shal_3534; uroporphyrin-III C-methyltransferase: Shal_3919.
(7) Precorrin 2 => Sirohydrochlorin. Precorrin 2 + NAD+ <=> Sirohydrochlorin + NADH + H+ (R03947, EC 1.3.1.76). Catalysed by precorrin-2 dehydrogenase: Shal_1560.
(8) Sirohydrochlorin => Siroheme. Reaction R02864. No gene is listed for this step.

[Reaction sequence 22 (genes listed for only part of it)]
(1) L-Valine <=> 3-Methyl-2-oxobutanoic acid. L-Valine + 2-Oxoglutarate <=> 3-Methyl-2-oxobutanoic acid + L-Glutamate (R01214, EC 2.6.1.42). Catalysed by branched-chain amino acid aminotransferase: Shal_3942, Shal_3964.
(2) 3-Methyl-2-oxobutanoic acid => 2-Dehydropantoate. 5,10-Methylenetetrahydrofolate + 3-Methyl-2-oxobutanoic acid + H2O <=> Tetrahydrofolate + 2-Dehydropantoate (R01226, EC 2.1.2.11). Catalysed by 3-methyl-2-oxobutanoate hydroxymethyltransferase: Shal_0750.
(3) 2-Dehydropantoate => (R)-Pantoate. (R)-Pantoate + NADP+ <=> 2-Dehydropantoate + NADPH + H+ (R02472, EC 1.1.1.169). Catalysed by 2-dehydropantoate 2-reductase: Shal_3200.
(4) New starting compound: L-Aspartate => beta-Alanine. Reaction R00489. No gene is listed for this step.
(5) (R)-Pantoate + beta-Alanine => Pantothenate. ATP + (R)-Pantoate + beta-Alanine <=> AMP + Diphosphate + Pantothenate (R02473, EC 6.3.2.1). Catalysed by pantoate--beta-alanine ligase: Shal_0749.

[Further reactions]
- Coproporphyrin III => Fe-coproporphyrin III. Fe-coproporphyrin III + 2 H+ <=> Coproporphyrin III + Fe2+ (R11329, EC 4.99.1.9). Catalysed by protoporphyrin/coproporphyrin ferrochelatase: Shal_1175, Shal_1599.
- D-Mannose 1-phosphate => GDP-mannose. GTP + D-Mannose 1-phosphate <=> Diphosphate + GDP-mannose (R00885, EC 2.7.7.13). Catalysed by mannose-1-phosphate guanylyltransferase: Shal_3989.
- D-Glucose 1-phosphate => UDP-glucose. UTP + D-Glucose 1-phosphate <=> Diphosphate + UDP-glucose (R00289, EC 2.7.7.9). Catalysed by UTP--glucose-1-phosphate uridylyltransferase: Shal_1530; UTP---glucose-1-phosphate uridylyltransferase: Shal_3989.
- UDP-glucose => UDP-glucuronate. UDP-glucose + H2O + 2 NAD+ <=> UDP-glucuronate + 2 NADH + 2 H+ (R00286, EC 1.1.1.22). Catalysed by UDPglucose 6-dehydrogenase: Shal_1501.
- Thiamin monophosphate => Thiamine. Thiamin monophosphate + H2O <=> Thiamine + Orthophosphate (R02135, EC 3.1.3.1). Catalysed by alkaline phosphatase: Shal_0699, Shal_1039.
- 8-Amino-7-(carboxyamino)nonanoate => Dethiobiotin. 8-Amino-7-(carboxyamino)nonanoate + ATP <=> Dethiobiotin + ADP + Orthophosphate (R12934, EC 6.3.3.3). Catalysed by dethiobiotin synthetase: Shal_2474.
- Chorismate => 4-Amino-4-deoxychorismate. Chorismate + L-Glutamine <=> 4-Amino-4-deoxychorismate + L-Glutamate (R01716, EC 2.6.1.85). Catalysed by para-aminobenzoate synthetase component II: Shal_3613; para-aminobenzoate synthetase component I: Shal_2257.
- 4-Amino-4-deoxychorismate => 4-Aminobenzoate. 4-Amino-4-deoxychorismate <=> 4-Aminobenzoate + Pyruvate (R05553, EC 4.1.3.38). Catalysed by 4-amino-4-deoxychorismate lyase: Shal_2378.
- Heme => Heme O. Heme + H2O + trans,trans-Farnesyl diphosphate <=> Heme O + Diphosphate (R07411, EC 2.5.1.141). Catalysed by heme o synthase: Shal_0251.
- Heme O => Heme A. Heme O + H2O + 2 Acceptor <=> Heme A + 2 Reduced acceptor (R07412, EC 1.17.99.9). Catalysed by heme a synthase: Shal_0252.
- GTP => 7,8-Dihydroneopterin 3'-triphosphate. GTP + H2O <=> 7,8-Dihydroneopterin 3'-triphosphate + Formate (R00424, EC 3.5.4.16). Catalysed by GTP cyclohydrolase IA: Shal_0424.
- 4-Methyl-5-(2-phosphooxyethyl)thiazole + 4-Amino-5-hydroxymethyl-2-methylpyrimidine diphosphate => Thiamin monophosphate. 4-Amino-5-hydroxymethyl-2-methylpyrimidine diphosphate + 4-Methyl-5-(2-phosphooxyethyl)thiazole <=> Diphosphate + Thiamin monophosphate (R03223, EC 2.5.1.3). Catalysed by hydroxymethylpyrimidine kinase / phosphomethylpyrimidine kinase / thiamine-phosphate diphosphorylase: Shal_1901.
- NAD+ => NADP+. ATP + NAD+ <=> ADP + NADP+ (R00104, EC 2.7.1.23). Catalysed by NAD+ kinase: Shal_3082.
- 6-Hydroxymethyl-7,8-dihydropterin diphosphate => N-[(7,8-Dihydropterin-6-yl)methyl]-4-(beta-D-ribofuranosyl)aniline 5'-phosphate. 6-Hydroxymethyl-7,8-dihydropterin diphosphate + 4-(beta-D-Ribofuranosyl)aniline 5'-phosphate <=> N-[(7,8-Dihydropterin-6-yl)methyl]-4-(beta-D-ribofuranosyl)aniline 5'-phosphate + Diphosphate (R10339, EC 2.5.1.105). Catalysed by 7,8-dihydropterin-6-yl-methyl-4-(beta-D-ribofuranosyl)aminobenzene 5'-phosphate synthase: Shal_2159.
- Dihydrofolate <=> Folate. Dihydrofolate + NAD+ <=> Folate + NADH + H+ (R02235, EC 1.5.1.3). Catalysed by dihydrofolate reductase: Shal_0910.
- Folate => Tetrahydrofolate. Tetrahydrofolate + 2 NAD+ <=> Folate + 2 NADH + 2 H+ (R00937, EC 1.5.1.3). Catalysed by dihydrofolate reductase: Shal_0910.
- Tetrahydrofolate <=> THF-L-glutamate. ATP + Tetrahydrofolate + L-Glutamate <=> ADP + Orthophosphate + THF-L-glutamate (R00942, EC 6.3.2.17). Catalysed by dihydrofolate synthase / folylpolyglutamate synthase: Shal_2640.
- Folate => Tetrahydrofolate. Tetrahydrofolate + 2 NADP+ <=> Folate + 2 NADPH + 2 H+ (R00940, EC 1.5.1.3). Catalysed by dihydrofolate reductase: Shal_0910.
- Dihydrofolate <=> Folate. Dihydrofolate + NADP+ <=> Folate + NADPH + H+ (R02236, EC 1.5.1.3). Catalysed by dihydrofolate reductase: Shal_0910.
- UDP-glucuronate <=> UDP-D-galacturonate (R01385, EC 5.1.3.6). Catalysed by UDP-glucuronate 4-epimerase: Shal_1502.
- 4-Amino-5-hydroxymethyl-2-methylpyrimidine => 4-Amino-2-methyl-5-(phosphooxymethyl)pyrimidine. ATP + 4-Amino-5-hydroxymethyl-2-methylpyrimidine <=> ADP + 4-Amino-2-methyl-5-(phosphooxymethyl)pyrimidine (R03471, EC 2.7.1.49). Catalysed by hydroxymethylpyrimidine kinase / phosphomethylpyrimidine kinase / thiamine-phosphate diphosphorylase: Shal_1901.
- Enzyme N6-(dihydrolipoyl)lysine <=> Enzyme N6-(lipoyl)lysine. Enzyme N6-(dihydrolipoyl)lysine + NAD+ <=> Enzyme N6-(lipoyl)lysine + NADH + H+ (R07618, EC 1.8.1.4). Catalysed by dihydrolipoyl dehydrogenase: Shal_0478.
- Pyridoxal <=> Pyridoxal phosphate. ATP + Pyridoxal <=> ADP + Pyridoxal phosphate (R00174, EC 2.7.1.35). Catalysed by pyridoxine kinase: Shal_0356.
- L-Methionine => S-Adenosyl-L-methionine. Orthophosphate + Diphosphate + S-Adenosyl-L-methionine <=> ATP + L-Methionine + H2O (R00177, EC 2.5.1.6). Catalysed by S-adenosylmethionine synthetase: Shal_0610, Shal_0843.
- Cob(I)alamin => Cobamide coenzyme. ATP + Cob(I)alamin <=> Triphosphate + Cobamide coenzyme (R01492, EC 2.5.1.17). Catalysed by cob(I)alamin adenosyltransferase: Shal_3453.
- Biopterin => Tetrahydrobiopterin. Tetrahydrobiopterin + 2 NADP+ <=> Biopterin + 2 NADPH + 2 H+ (R01812, EC 1.5.1.33). Catalysed by pteridine reductase: Shal_2019.
- Pyridoxine <=> Pyridoxine phosphate. ATP + Pyridoxine <=> ADP + Pyridoxine phosphate (R01909, EC 2.7.1.35). Catalysed by pyridoxine kinase: Shal_0356.
- 3-(4-Hydroxyphenyl)pyruvate => Homogentisate. 3-(4-Hydroxyphenyl)pyruvate + Oxygen <=> Homogentisate + CO2 (R02521, EC 1.13.11.27). Catalysed by 4-hydroxyphenylpyruvate dioxygenase: Shal_2410, Shal_2415.
- L-Cysteine => [Enzyme]-S-sulfanylcysteine. [Enzyme]-cysteine + L-Cysteine <=> [Enzyme]-S-sulfanylcysteine + L-Alanine (R07460, EC 2.8.1.7). Catalysed by cysteine desulfurase: Shal_1572.
- Reduced FMN => Dimethylbenzimidazole. Reduced FMN + Oxygen <=> Dimethylbenzimidazole + D-Erythrose 4-phosphate + H2O (R09083, EC 1.13.11.79). Catalysed by 5,6-dimethylbenzimidazole synthase: Shal_0741.
- Biopterin => 7,8-Dihydrobiopterin. 7,8-Dihydrobiopterin + NADP+ <=> Biopterin + NADPH + H+ (R12644, EC 1.5.1.33). Catalysed by pteridine reductase: Shal_2019.
- 7,8-Dihydrobiopterin => Tetrahydrobiopterin. Tetrahydrobiopterin + NADP+ <=> 7,8-Dihydrobiopterin + NADPH + H+ (R11765, EC 1.5.1.3, 1.5.1.33). Catalysed by dihydrofolate reductase: Shal_0910; pteridine reductase: Shal_2019.
- THF-polyglutamate <=> THF-polyglutamate. ATP + THF-polyglutamate(n) + L-Glutamate <=> ADP + Orthophosphate + THF-polyglutamate(n+1) (R04241, EC 6.3.2.17). Catalysed by dihydrofolate synthase / folylpolyglutamate synthase: Shal_2640.

[Other genes on the map]
- Shal_3108: Sterol-binding domain protein [K24843]

Name of this pathway: Biosynthesis of cofactors - Shewanella halifaxensis
KEGG pathway shl01240

[Modules complete in this genome]
- Riboflavin biosynthesis, plants and bacteria, GTP => riboflavin/FMN/FAD (M00125)
- Tetrahydrofolate biosynthesis, GTP => THF (M00126)
- Thiamine biosynthesis, prokaryotes, AIR (+ DXP/tyrosine) => TMP/TPP (M00127)
- Adenine ribonucleotide biosynthesis, IMP => ADP,ATP (M00049)
- De novo pyrimidine biosynthesis, glutamine (+ PRPP) => UMP (M00051)
- Pyrimidine ribonucleotide biosynthesis, UMP => UDP/UTP,CDP/CTP (M00052)
- C1-unit interconversion, prokaryotes (M00140)
- NAD biosynthesis, aspartate => quinolinate => NAD (M00115)
- Menaquinone biosynthesis, chorismate (+ polyprenyl-PP) => menaquinol (M00116)
- Ubiquinone biosynthesis, prokaryotes, chorismate (+ polyprenyl-PP) => ubiquinol (M00117)
- Glutathione biosynthesis, glutamate => glutathione (M00118)
- Coenzyme A biosynthesis, pantothenate => CoA (M00120)
- Heme biosynthesis, plants and bacteria, glutamate => heme (M00121)
- Cobalamin biosynthesis, cobyrinate a,c-diamide => cobalamin (M00122)
- Biotin biosynthesis, pimeloyl-ACP/CoA => biotin (M00123)
- Pyridoxal phosphate biosynthesis, erythrose-4P => pyridoxal-P (M00124)
- Lipoic acid biosynthesis, plants and bacteria, octanoyl-ACP => dihydrolipoyl-E2/H (M00881)
- Molybdenum cofactor biosynthesis, GTP => molybdenum cofactor (M00880)
- Ubiquinone biosynthesis, O2-independent, prokaryotes, chorismate (+ polyprenyl-PP) => ubiquinol (M00989)
